output_orthofinder_from_ec042 (PaulineGHG/aucomana): photorespiration
Organism: an organism or community that the file does not name
4 reactions and 5 genes.

reaction | equation | compartment | EC | gene rule | PMID
GLY3KIN-RXN: glycerate kinase 2 | D-glycerate + ATP → H+ + 3-phospho-D-glycerate + ADP | cytosol | - | SF3161 | -
GLYOHMETRANS-RXN: serine hydroxymethyltransferase | L-serine + a tetrahydrofolate ⇌ a 5,10-methylenetetrahydrofolate + glycine + H2O | cytosol | - | SF2598 | -
GCVMULTI-RXN: glycine cleavage system H protein | glycine + a tetrahydrofolate + NAD+ ⇌ a 5,10-methylenetetrahydrofolate + ammonium + CO2 + NADH | cytosol | - | (SF2890) or (SF2891) | -
GPH-RXN: phosphoglycolate phosphatase | H2O + 2-phosphoglycolate → glycolate + phosphate | cytosol | - | SF3403 | -

Genes: SF2890, SF2891, SF3161, SF2598, SF3403